Cofactor and Prosthetic Group Metabolism in an organism or community that the file does not name
Subsystem of zhow (y1zh2/the-GEM-of-Kosakonia), a genome-scale metabolic model of an organism or community that the file does not name. It holds 5 reactions and 10 genes.
The model file names no subsystems; reactions are grouped by the subsystem or pathway that their identifiers have in BiGG, VMH, KEGG or MetaCyc, so a group may be only a fragment of its pathway.

reaction | equation | compartment | EC | gene rule | PMID
Staphyloferrin A Mediated Iron Acquisition | Fe2+ + Staphyloferrin A <=> Iron bound extracellular staphyloferrin A | extracellular space | - | orf03132 and orf03133 | -
Staphyloferrin B Mediated Iron Acquisition | Fe2+ + Staphyloferrin B <=> Iron bound extracellular staphyloferrin B | extracellular space | - | orf03132 and orf03133 | -
Hydrogen peroxide reductase (thioredoxin) | Hydrogen peroxide + Reduced thioredoxin => 2 H2O + Oxidized thioredoxin | cytosol | 1.11.1.15, 1.11.1.16 | orf01189 or orf02491 or orf03209 or (orf01079 and orf01189) or (orf01079 and orf03115) or (orf01189 and orf04148) or (orf03115 and orf04148) or (orf01079 and orf03115 and orf03116) or (orf03115 and orf03116 and orf04148) | -
GcvH-L complex ADP ribosylation | N-Lipoyl gcvh-L protein + NAD+ => N-Lipoyl ADP-ribose gcvh-L protein + Nicotinamide | cytosol | - | - | -
GcvH-L complex reverse ADP ribosylation | N-Lipoyl ADP-ribose gcvh-L protein + H2O => ADPribose + N-Lipoyl gcvh-L protein + H+ | cytosol | - | orf02736 | -